A KEGG organism pathway
Organism: Acinetobacter baumannii SDF (Prokaryotes > Bacteria > other Gammaproteobacteria > Acinetobacter)
The steps and any description are KEGG's general ones. This genome's genes are matched to them by orthology.

[Reaction sequence 1 (genes listed for only part of it)]
1) Chorismate <=> 4-Hydroxybenzoate. 4-Hydroxybenzoate + Pyruvate <=> Chorismate (R01302, EC 4.1.3.40). Catalysed by chorismate lyase: ubiC (ABSDF1173).
2) 4-Hydroxybenzoate + all-trans-Polyprenyl diphosphate => 4-Hydroxy-3-polyprenylbenzoate. all-trans-Polyprenyl diphosphate + 4-Hydroxybenzoate <=> 4-Hydroxy-3-polyprenylbenzoate + Diphosphate (R05000, EC 2.5.1.39). Catalysed by 4-hydroxybenzoate polyprenyltransferase: ubiA (ABSDF1174).
3) 4-Hydroxy-3-polyprenylbenzoate => 2-Polyprenylphenol. Reaction R04985. No gene is listed for this step.
4) 2-Polyprenylphenol => 2-Polyprenyl-6-hydroxyphenol. 2-Polyprenylphenol + NADPH + H+ + Oxygen <=> 2-Polyprenyl-6-hydroxyphenol + NADP+ + H2O (R08768, EC 1.14.13.240). Catalysed by 2-polyprenylphenol 6-hydroxylase: ABSDF1346.
5) 2-Polyprenyl-6-hydroxyphenol => 2-Polyprenyl-6-methoxyphenol. 2-Polyprenyl-6-hydroxyphenol + S-Adenosyl-L-methionine <=> 2-Polyprenyl-6-methoxyphenol + S-Adenosyl-L-homocysteine (R08769, EC 2.1.1.222). Catalysed by 2-polyprenyl-6-hydroxyphenyl methylase / 3-demethylubiquinone-9 3-methyltransferase: ubiG (ABSDF0045).
6) 2-Polyprenyl-6-methoxyphenol => 2-Methoxy-6-all-trans-polyprenyl-1,4-benzoquinol. 2-Polyprenyl-6-methoxyphenol + Oxygen <=> 2-Methoxy-6-all-trans-polyprenyl-1,4-benzoquinol + H2O (R12658, EC 1.14.13.-). Catalysed by 2-octaprenyl-6-methoxyphenol hydroxylase: ubiH (ABSDF1345).
7) 2-Methoxy-6-all-trans-polyprenyl-1,4-benzoquinol => 5-Methoxy-2-methyl-3-(all-trans-polyprenyl)benzene-1,4-diol. S-Adenosyl-L-methionine + 2-Methoxy-6-all-trans-polyprenyl-1,4-benzoquinol <=> S-Adenosyl-L-homocysteine + 5-Methoxy-2-methyl-3-(all-trans-polyprenyl)benzene-1,4-diol (R09737, EC 2.1.1.201). Catalysed by demethylmenaquinone methyltransferase / 2-methoxy-6-polyprenyl-1,4-benzoquinol methylase: ubiE (ABSDF3164).
8) 5-Methoxy-2-methyl-3-(all-trans-polyprenyl)benzene-1,4-diol => 3-Demethylubiquinol. 5-Methoxy-2-methyl-3-(all-trans-polyprenyl)benzene-1,4-diol + Reduced acceptor + Oxygen <=> 3-Demethylubiquinol + Acceptor + H2O (R12067, EC 1.14.99.60). Catalysed by 3-demethoxyubiquinol 3-hydroxylase: ABSDF1605.
9) 3-Demethylubiquinol => Ubiquinol. S-Adenosyl-L-methionine + 3-Demethylubiquinol <=> S-Adenosyl-L-homocysteine + Ubiquinol (R12657, EC 2.1.1.64). Catalysed by 2-polyprenyl-6-hydroxyphenyl methylase / 3-demethylubiquinone-9 3-methyltransferase: ubiG.

[Further reactions]
  Demethylmenaquinol => Menaquinol. Demethylmenaquinol + S-Adenosyl-L-methionine <=> Menaquinol + S-Adenosyl-L-homocysteine (R09736, EC 2.1.1.163). Catalysed by demethylmenaquinone methyltransferase / 2-methoxy-6-polyprenyl-1,4-benzoquinol methylase: ubiE.
  Phylloquinone => Phylloquinol. Phylloquinone + NADH + H+ <=> Phylloquinol + NAD+ (R03816, EC 1.6.5.2). Catalysed by NAD(P)H dehydrogenase (quinone): ABSDF0690; NAD(P)H dehydrogenase (quinone): wrbA (ABSDF0470), ABSDF2618.
  Links 2-Polyprenyl-3-methyl-6-methoxy-1,4-benzoquinone and 2-Polyprenyl-3-methyl-5-hydroxy-6-methoxy-1,4-benzoquinone. 2-Polyprenyl-3-methyl-6-methoxy-1,4-benzoquinone + Reduced acceptor + Oxygen <=> 2-Polyprenyl-3-methyl-5-hydroxy-6-methoxy-1,4-benzoquinone + Acceptor + H2O (R08775, EC 1.14.13.-). Catalysed by 3-demethoxyubiquinol 3-hydroxylase: ABSDF1605.
  Menaquinone => Menaquinol. Menaquinone + H+ + NADH <=> Menaquinol + NAD+ (R02964, EC 1.6.5.2). Catalysed by NAD(P)H dehydrogenase (quinone): ABSDF0690; NAD(P)H dehydrogenase (quinone): wrbA, ABSDF2618.
  3-(4-Hydroxyphenyl)pyruvate => Homogentisate. 3-(4-Hydroxyphenyl)pyruvate + Oxygen <=> Homogentisate + CO2 (R02521, EC 1.13.11.27). Catalysed by 4-hydroxyphenylpyruvate dioxygenase: hpd (ABSDF3597).
  2-Polyprenyl-6-methoxyphenol + Oxygen <=> 2-Polyprenyl-6-methoxy-1,4-benzoquinone + H2O (R08773, EC 1.14.13.-). Catalysed by 2-octaprenyl-6-methoxyphenol hydroxylase: ubiH.
  2-Polyprenyl-6-methoxy-1,4-benzoquinone + S-Adenosyl-L-methionine <=> 2-Polyprenyl-3-methyl-6-methoxy-1,4-benzoquinone + S-Adenosyl-L-homocysteine (R08774). Catalysed by demethylmenaquinone methyltransferase / 2-methoxy-6-polyprenyl-1,4-benzoquinol methylase: ubiE.

Name of this pathway: Ubiquinone and other terpenoid-quinone biosynthesis - Acinetobacter baumannii SDF
KEGG pathway abm00130
Class: Metabolism > Metabolism of cofactors and vitamins
